# De Novo Triacylglycerol Biosynthesis TG(16:0/18:4(6Z,9Z,12Z,15Z)/20:3(5Z,8Z,11Z)) (SMP0074055, PW075071)

Organism: Bos taurus
Category: Metabolic

## Summary
A triglyceride (TG, triacylglycerol, TAG, or triacylglyceride) is an ester derived from glycerol and three fatty acids. Triglycerides are the main constituents of body fat in humans and other animals, as well as vegetable fat. They are also present in the blood to enable the bidirectional transference of adipose fat and blood glucose from the liver, and are a major component of human skin oils (Wikipedia). De novo biosynthesis of triglycerides is also known as the phosphatidic acid pathway, and it is mainly associated with the liver and adipose tissue. All membrane-localized enzymes are coloured dark green in the image. First, dihydroxyacetone phosphate (or glycerone phosphate) from glycolysis is used by the cytosolic enzyme glycerol-3-phosphate dehydrogenase [NAD(+)] to synthesize sn-glycerol 3-phosphate. Second, the mitochondrial outer membrane enzyme glycerol-3-phosphate acyltransferase esterifies an acyl-group to the sn-1 position of sn-glycerol 3-phosphate to form 1-acyl-sn-glycerol 3-phosphate (lysophosphatidic acid or LPA). The next three steps are localized to the endoplasmic reticulum membrane. The enzyme 1-acyl-sn-glycerol-3-phosphate acyltransferase converts LPA into phosphatidic acid (1,2-diacyl-sn-glycerol 3-phosphate) by esterifying an acyl-group to the sn-2 position of the glycerol backbone. Next, magnesium-dependent phosphatidate phosphatase catalyzes the conversion of phosphatidic acid into diacylglycerol. Last, the enzyme diacylglycerol O-acyltransferase synthesizes triacylglycerol from diacylglycerol and a fatty acyl-CoA.

## Reactions
1. NADH + Dihydroxyacetone phosphate + Hydrogen Ion => NAD + Glycerol 3-phosphate; catalysed by Glycerol-3-phosphate dehydrogenase [NAD(+)], cytoplasmic (GPD1)
2. Palmityl-CoA + Glycerol 3-phosphate => Coenzyme A + LPA(16:0/0:0); catalysed by Dihydroxyacetone phosphate acyltransferase (GNPAT)
3. Transport: LPA(16:0/0:0) [Mitochondrial Outer Membrane] => LPA(16:0/0:0) [Endoplasmic Reticulum Membrane]
4. LPA(16:0/0:0) + Stearidonoyl-CoA => Coenzyme A + PA(16:0/18:4(6Z,9Z,12Z,15Z)); catalysed by 1-acyl-sn-glycerol-3-phosphate acyltransferase alpha (AGPAT1)
5. PA(16:0/18:4(6Z,9Z,12Z,15Z)) + Water => DG(16:0/18:4(6Z,9Z,12Z,15Z)/0:0) + Phosphate; catalysed by Lipin 1 (LPIN1)
6. DG(16:0/18:4(6Z,9Z,12Z,15Z)/0:0) + Meadoyl-CoA => Coenzyme A + TG(16:0/18:4(6Z,9Z,12Z,15Z)/20:3(5Z,8Z,11Z)); catalysed by Diacylglycerol O-acyltransferase 1 (DGAT1)

## Linked pathways
Glycolysis via Dihydroxyacetone phosphate

## Proteins
Glycerol-3-phosphate dehydrogenase [NAD(+)], cytoplasmic (GPD1, Q5EA88); Dihydroxyacetone phosphate acyltransferase (GNPAT, A4IF87); Lipin 1 (LPIN1, E1BPE8); Diacylglycerol O-acyltransferase 1 (DGAT1, Q8MK44); 1-acyl-sn-glycerol-3-phosphate acyltransferase alpha (AGPAT1, Q95JH2)

## Metabolites
Coenzyme A; DG(16:0/18:4(6Z,9Z,12Z,15Z)/0:0); Dihydroxyacetone phosphate; Glycerol 3-phosphate; Hydrogen Ion; LPA(16:0/0:0); Meadoyl-CoA; NAD; NADH; PA(16:0/18:4(6Z,9Z,12Z,15Z)); Palmityl-CoA; Phosphate; Stearidonoyl-CoA; TG(16:0/18:4(6Z,9Z,12Z,15Z)/20:3(5Z,8Z,11Z)); Water